Pathway: Benzoate degradation - Xanthomonas citri subsp. citri Aw12879
KEGG pathway xci00362
Organism: Xanthomonas citri subsp. citri Aw12879 (Prokaryotes > Bacteria > other Gammaproteobacteria > Xanthomonas)
Derived from the reference map by orthology, which does not show that the pathway is active here.
Class: Metabolism > Xenobiotics biodegradation and metabolism

## Reactions
  2-Oxo-2,3-dihydrofuran-5-acetate => 3-Oxoadipate. 2-Oxo-2,3-dihydrofuran-5-acetate + H2O <=> 3-Oxoadipate (R02991, EC 3.1.1.24). Catalysed by 3-oxoadipate enol-lactonase: catD (XCAW_00777).
  2-Hydroxy-2,4-pentadienoate => 4-Hydroxy-2-oxopentanoate. 2-Hydroxy-2,4-pentadienoate + H2O <=> 4-Hydroxy-2-oxopentanoate (R02601, EC 4.2.1.80). Catalysed by 2-keto-4-pentenoate hydratase: mhpD (XCAW_00555).
  3-Oxoadipyl-CoA => Succinyl-CoA + Acetyl-CoA. Succinyl-CoA + Acetyl-CoA <=> CoA + 3-Oxoadipyl-CoA (R00829, EC 2.3.1.16, 2.3.1.174). Catalysed by acetyl-CoA acyltransferase: paaJ (XCAW_01812); 3-oxoadipyl-CoA thiolase: pcaF (XCAW_00773).
  3,4-Dihydroxybenzoate => 3-Carboxy-cis,cis-muconate. 3,4-Dihydroxybenzoate + Oxygen <=> 3-Carboxy-cis,cis-muconate (R01631, EC 1.13.11.3). Catalysed by protocatechuate 3,4-dioxygenase, alpha subunit: pcaG (XCAW_00775); protocatechuate 3,4-dioxygenase, beta subunit: pcaH (XCAW_00774).
  3-Carboxy-cis,cis-muconate => 2-Carboxy-2,5-dihydro-5-oxofuran-2-acetate. 2-Carboxy-2,5-dihydro-5-oxofuran-2-acetate <=> 3-Carboxy-cis,cis-muconate (R03307, EC 5.5.1.2). Catalysed by 3-carboxy-cis,cis-muconate cycloisomerase: pcaB (XCAW_00776).
  2-Carboxy-2,5-dihydro-5-oxofuran-2-acetate <=> 2-Oxo-2,3-dihydrofuran-5-acetate. 2-Carboxy-2,5-dihydro-5-oxofuran-2-acetate <=> 2-Oxo-2,3-dihydrofuran-5-acetate + CO2 (R03470, EC 4.1.1.44). Catalysed by 4-carboxymuconolactone decarboxylase: pcaC (XCAW_00778).
  Parapyruvate => Pyruvate. Parapyruvate <=> 2 Pyruvate (R00008, EC 4.1.3.17). Catalysed by 4-hydroxy-4-methyl-2-oxoglutarate aldolase: menG (XCAW_00143).
  4-Hydroxybenzoate <=> 3,4-Dihydroxybenzoate. 4-Hydroxybenzoate + Oxygen + NADPH + H+ <=> 3,4-Dihydroxybenzoate + NADP+ + H2O (R01298, EC 1.14.13.2). Catalysed by p-hydroxybenzoate 3-monooxygenase: ubiH (XCAW_00762).
  3-Hydroxypimeloyl-CoA => 3-Oxopimeloyl-CoA. 3-Hydroxypimeloyl-CoA + NAD+ <=> 3-Oxopimeloyl-CoA + NADH + H+ (R05305, EC 1.1.1.35). Catalysed by 3-hydroxyacyl-CoA dehydrogenase / enoyl-CoA hydratase / 3-hydroxybutyryl-CoA epimerase: fadB (XCAW_03030); 3-hydroxyacyl-CoA dehydrogenase: fadB (XCAW_01811).
  3-Oxopimeloyl-CoA => Glutaryl-CoA. 3-Oxopimeloyl-CoA + CoA <=> Glutaryl-CoA + Acetyl-CoA (R05586, EC 2.3.1.16). Catalysed by acetyl-CoA acyltransferase: paaJ.
  Glutaryl-CoA => Crotonoyl-CoA. Glutaryl-CoA + Electron-transferring flavoprotein <=> Crotonoyl-CoA + Reduced electron-transferring flavoprotein + CO2 (R02488, EC 1.3.8.6). Catalysed by glutaryl-CoA dehydrogenase: caiA (XCAW_02871).
  Crotonoyl-CoA => (S)-3-Hydroxybutanoyl-CoA. (S)-3-Hydroxybutanoyl-CoA <=> Crotonoyl-CoA + H2O (R03026, EC 4.2.1.17). Catalysed by 3-hydroxyacyl-CoA dehydrogenase / enoyl-CoA hydratase / 3-hydroxybutyryl-CoA epimerase: fadB.
  Acetoacetyl-CoA => Acetyl-CoA. 2 Acetyl-CoA <=> CoA + Acetoacetyl-CoA (R00238, EC 2.3.1.16, 2.3.1.9). Catalysed by acetyl-CoA C-acetyltransferase: paaJ (XCAW_00610), paaJ (XCAW_02998); acetyl-CoA acyltransferase: paaJ.
  (1E)-4-Oxobut-1-ene-1,2,4-tricarboxylate => 4-Carboxy-4-hydroxy-2-oxoadipate. 4-Carboxy-4-hydroxy-2-oxoadipate <=> (1E)-4-Oxobut-1-ene-1,2,4-tricarboxylate + H2O (R04478, EC 4.2.1.83). Catalysed by 4-oxalmesaconate hydratase: fldW (XCAW_00141).
  4-Carboxy-4-hydroxy-2-oxoadipate <=> Oxaloacetate + Pyruvate (R00350, EC 4.1.3.17). Catalysed by 4-hydroxy-4-methyl-2-oxoglutarate aldolase: menG.
  (1E)-4-Oxobut-1-ene-1,2,4-tricarboxylate <=> (1E,3E)-4-Hydroxybuta-1,3-diene-1,2,4-tricarboxylate (R07839, EC 5.3.2.8). Catalysed by 4-oxalomesaconate tautomerase: fldA (XCAW_00142).
